# De Novo Triacylglycerol Biosynthesis TG(16:0/18:2(9Z,12Z)/20:3(5Z,8Z,11Z)) (SMP0065249, PW066259)

Organism: Mus musculus
Category: Metabolic

## Description
A triglyceride (TG, triacylglycerol, TAG, or triacylglyceride) is an ester derived from glycerol and three fatty acids. Triglycerides are the main constituents of body fat in humans and other animals, as well as vegetable fat. They are also present in the blood to enable the bidirectional transference of adipose fat and blood glucose from the liver, and are a major component of human skin oils (Wikipedia). De novo biosynthesis of triglycerides is also known as the phosphatidic acid pathway, and it is mainly associated with the liver and adipose tissue. All membrane-localized enzymes are coloured dark green in the image. First, dihydroxyacetone phosphate (or glycerone phosphate) from glycolysis is used by the cytosolic enzyme glycerol-3-phosphate dehydrogenase [NAD(+)] to synthesize sn-glycerol 3-phosphate. Second, the mitochondrial outer membrane enzyme glycerol-3-phosphate acyltransferase esterifies an acyl-group to the sn-1 position of sn-glycerol 3-phosphate to form 1-acyl-sn-glycerol 3-phosphate (lysophosphatidic acid or LPA). The next three steps are localized to the endoplasmic reticulum membrane. The enzyme 1-acyl-sn-glycerol-3-phosphate acyltransferase converts LPA into phosphatidic acid (1,2-diacyl-sn-glycerol 3-phosphate) by esterifying an acyl-group to the sn-2 position of the glycerol backbone. Next, magnesium-dependent phosphatidate phosphatase catalyzes the conversion of phosphatidic acid into diacylglycerol. Last, the enzyme diacylglycerol O-acyltransferase synthesizes triacylglycerol from diacylglycerol and a fatty acyl-CoA.

## Proteins
Diacylglycerol O-acyltransferase 1 (Dgat1, Q9Z2A7); Glycerol-3-phosphate acyltransferase 1, mitochondrial (Gpam, Q61586); Phosphatidate phosphatase LPIN1 (Lpin1, Q91ZP3); 1-acyl-sn-glycerol-3-phosphate acyltransferase beta (Agpat2, Q8K3K7); Glycerol-3-phosphate dehydrogenase [NAD(+)], cytoplasmic (Gpd1, P13707)

## Metabolites
Coenzyme A; DG(16:0/18:2(9Z,12Z)/0:0); Dihydroxyacetone phosphate; Glycerol 3-phosphate; Hydrogen Ion; LPA(16:0/0:0); Linoleoyl-CoA; Meadoyl-CoA; NAD; NADH; PA(16:0/18:2(9Z,12Z)); Palmityl-CoA; Phosphate; TG(16:0/18:2(9Z,12Z)/20:3(5Z,8Z,11Z)); Water

## Reactions
1. NADH + Dihydroxyacetone phosphate + Hydrogen Ion => NAD + Glycerol 3-phosphate; catalyst: Glycerol-3-phosphate dehydrogenase [NAD(+)], cytoplasmic (Gpd1)
2. Palmityl-CoA + Glycerol 3-phosphate => Coenzyme A + LPA(16:0/0:0); catalyst: Glycerol-3-phosphate acyltransferase 1, mitochondrial (Gpam)
3. Transport: LPA(16:0/0:0) [Mitochondrial Outer Membrane] => LPA(16:0/0:0) [Endoplasmic Reticulum Membrane]
4. Linoleoyl-CoA + LPA(16:0/0:0) => Coenzyme A + PA(16:0/18:2(9Z,12Z)); catalyst: 1-acyl-sn-glycerol-3-phosphate acyltransferase beta (Agpat2)
5. Water + PA(16:0/18:2(9Z,12Z)) => DG(16:0/18:2(9Z,12Z)/0:0) + Phosphate; catalyst: Phosphatidate phosphatase LPIN1 (Lpin1)
6. DG(16:0/18:2(9Z,12Z)/0:0) + Meadoyl-CoA => Coenzyme A + TG(16:0/18:2(9Z,12Z)/20:3(5Z,8Z,11Z)); catalyst: Diacylglycerol O-acyltransferase 1 (Dgat1)

## Linked pathways
Glycolysis via Dihydroxyacetone phosphate